One subsystem of AGORA2 Escherichia coli KTE209, a genome-scale metabolic model of Escherichia coli KTE209, version 2.01: 20 reactions and 13 genes.

1. adenosylcobinamide-phosphate synthase, EC 6.3.1.10
   adenosyl-cobyric acid + 1-Aminopropan-2-ol + ATP => Adenosyl cobinamide + ADP + proton + hydrogenphosphate  (cytosol)
   Genes: 1181755.3.3777.peg

2. Adenosyl cobinamide kinase, EC 2.7.1.156
   Adenosyl cobinamide + ATP => Adenosyl cobinamide phosphate + ADP + proton  (cytosol)
   Genes: A15S_RS00520 or (A15S_RS10310 or WP_000951859.1)

3. Adenosyl cobinamide phosphate guanyltransferase, EC 2.7.1.156
   Adenosyl cobinamide phosphate + GTP + proton => Adenosine-GDP-cobinamide + Diphosphate  (cytosol)
   Genes: 1181755.3.4843_35.peg

4. Adenosylcobalamin 5-phosphate synthase, EC 3.1.3.73
   Adenosine-GDP-cobinamide + N1-(alpha-D-ribosyl)-5,6-dimethylbenzimidazole => Adenosylcobalamin + GMP + proton  (cytosol)
   Genes: 1181755.3.4842_37.peg

5. cob(I)alamin adenosyltransferase, EC 2.5.1.17
   ATP + Cob(I)alamin + proton <=> Adenosylcobalamin + triphosphate(5-)  (cytosol)

6. Cobinamide adenyltransferase, EC 2.5.1.17
   ATP + Cobinamide + proton <=> Adenosyl cobinamide + triphosphate(5-)  (cytosol)
   Genes: A15S_RS04395

7. Adenosyl cobinamide kinase (GTP), EC 2.7.1.156
   Adenosyl cobinamide + GTP => Adenosyl cobinamide phosphate + GDP + proton  (cytosol)
   Genes: A15S_RS00520 or (WP_000951859.1 or A15S_RS10310)

8. adenosylcobinamide-phosphate synthase, EC 6.3.1.10
   adenosyl-cobyric acid + D-1-Aminopropan-2-ol O-phosphate + ATP => Adenosyl cobinamide phosphate + ADP + proton + hydrogenphosphate  (cytosol)
   Genes: 1181755.3.3777.peg

9. precorrin-4 C11-methyltransferase, EC 2.1.1.133
   S-Adenosyl-L-methionine + cobalt-precorrin 4 => S-Adenosyl-L-homocysteine + cobalt-precorrin 5 + proton  (cytosol)

10. S adenosyl L methionine precorrin 1 C methyltransferase
   S-Adenosyl-L-methionine + Precorrin 1 <=> S-Adenosyl-L-homocysteine + dihydrosirohydrochlorin  (cytosol)
   Genes: A15S_RS16235

11. S adenosyl L methionine uroporphyrinogen III C methyltransferase
   S-Adenosyl-L-methionine + Uroporphyrinogen III <=> S-Adenosyl-L-homocysteine + proton + Precorrin 1  (cytosol)
   Genes: A15S_RS16235

12. sirohydrochlorin dehydrogenase (NAD), EC 1.3.1.76, 2.1.1.107
   dihydrosirohydrochlorin + Nicotinamide adenine dinucleotide => proton + Nicotinamide adenine dinucleotide - reduced + sirohydrochlorin  (cytosol)
   Genes: 1181755.3.1493_1_2.peg or 1181755.3.1493_1_2.peg

13. sirohydrochlorin ferrochelatase, EC 2.1.1.107, 1.3.1.76, 4.99.1.4
   Fe2+ + sirohydrochlorin => 3 proton + Siroheme  (cytosol)
   Genes: A15S_RS16235

14. precorrin-5 C1-methyltransferase, EC 2.1.1.-
   S-Adenosyl-L-methionine + cobalt-precorrin 5 + Water => Acetaldehyde + S-Adenosyl-L-homocysteine + cobalt-precorrin 6 + proton  (cytosol)

15. Oxygen Independent coproporphyrinogen-III oxidase, EC 1.3.99.22
   2 S-Adenosyl-L-methionine + Coproporphyrinogen III => 2 Carbon dioxide + 2 5-Deoxyadenosine + 2 L-methionine + Protoporphyrinogen IX  (cytosol)
   Genes: A15S_RS13555

16. protoporphyrinogen oxidase (anaerobic), EC 1.3.3.4
   3 Fumarate + Protoporphyrinogen IX => Protoporphyrin + 3 Succinate  (cytosol)
   Genes: A15S_RS13635

17. cob(II)yrinic acid a,c-diamide reductase, EC 1.16.8.1
   2 Cob(II)yrinate a,c diamide + Nicotinamide adenine dinucleotide - reduced => 2 Cob(I)yrinate a,c diamide + proton + Nicotinamide adenine dinucleotide  (cytosol)

18. cob(I)yrinic acid a,c-diamide adenosyltransferase, EC 2.5.1.17
   ATP + Cob(I)yrinate a,c diamide + proton => Adenosyl cobyrinate diamide + triphosphate(5-)  (cytosol)
   Genes: 1181755.3.4025_31.peg

19. L threonine kinase, EC 2.7.1.177
   ATP + L-threonine => ADP + proton + L-Threonine O-3-phosphate  (cytosol)

20. alpha-ribazole 5-phosphate phosphatase, EC 3.1.3.-
   N1-(5-Phospho-alpha-D-ribosyl)-5,6-dimethylbenzimidazole + Water => hydrogenphosphate + N1-(alpha-D-ribosyl)-5,6-dimethylbenzimidazole  (cytosol)
   Genes: A15S_RS07610

Subsystem: Vitamin B12 metabolism